Nucleotide interconversion in Enterococcus faecalis SF21521
Subsystem of AGORA2 Enterococcus faecalis SF21521, a genome-scale metabolic model of Enterococcus faecalis SF21521, version 2.01. It holds 70 reactions and 35 genes.

1. 2,3-Cyclic UMP 3-nucleotidohydrolase, EC 3.1.4.16
   2,3-cyclic UMP(1-) + Water => 3-UMP(2-) + proton  (cytosol)
   Genes: UMU_RS15960 or UMU_RS18195
   MetaNetX MNXR34

2. 2,3-Cyclic CMP 3-nucleotidohydrolase, EC 3.1.4.16
   2,3-Cyclic CMP + Water => 3-cmp + proton  (cytosol)
   Genes: UMU_RS18195 or UMU_RS15960
   MetaNetX MNXR35

3. 2,3-Cyclic AMP 3-nucleotidohydrolase, EC 3.1.4.16
   2,3-Cyclic AMP + Water => 3-AMP(2-) + proton  (cytosol)
   Genes: UMU_RS18195 or UMU_RS15960
   MetaNetX MNXR36

4. 2,3-Cyclic GMP 3-nucleotidohydrolase, EC 3.1.4.16
   2,3-Cyclic GMP + Water => 3-GMP + proton  (cytosol)
   Genes: UMU_RS18195 or UMU_RS15960
   MetaNetX MNXR37

5. Adenylate Kinase, EC 2.7.4.3
   AMP + ATP <=> 2 ADP  (cytosol)
   Genes: 1158668.3.2946_17.peg
   Rhea 12976; KEGG R00127; MetaNetX MNXR95450

6. adenylate kinase (Inorganic triphosphate), EC 2.7.4.3
   AMP + triphosphate(5-) <=> ADP + Diphosphate  (cytosol)
   Genes: UMU_RS18775
   MetaNetX MNXR480

7. Adentylate Kinase (GTP), EC 2.7.4.10, 2.7.4.4
   AMP + GTP <=> ADP + GDP  (cytosol)
   Genes: 1158668.3.2946_17.peg
   MetaNetX MNXR95452

8. Adenylate Cyclase, EC 4.6.1.1
   ATP => 3,5-cyclic AMP(1-) + Diphosphate  (cytosol)
   Genes: UMU_RS14820 or UMU_RS14820
   Rhea 15392; KEGG R00089; MetaNetX MNXR95444

9. ADPribose Diphosphatase, EC 3.6.1.13
   ADPribose + Water => AMP + 2 proton + alpha-D-Ribose 5-phosphate  (cytosol)
   Genes: UMU_RS14950
   MetaNetX MNXR95480

10. 3, 5-Bisphosphate Nucleotidase, EC 3.1.3.7, 3.1.3.97
   Water + adenosine 3,5-bismonophosphate(4-) => AMP + hydrogenphosphate  (cytosol)
   Rhea 10043; KEGG R00188; MetaNetX MNXR96321

11. ATPcytidine 5-Phosphotransferase, EC 2.7.1.213, 2.7.1.48
   ATP + Cytidine => ADP + CMP + proton  (cytosol)
   Genes: UMU_RS06525
   Rhea 24677; KEGG R00513; MetaNetX MNXR97041

12. cytidine kinase (GTP), EC 2.7.1.213, 2.7.1.48
   Cytidine + GTP => CMP + GDP + proton  (cytosol)
   Genes: UMU_RS06525
   Rhea 28165; KEGG R00517; MetaNetX MNXR97042

13. Cytidylate Kinase (CMP), EC 2.7.4.14, 2.7.4.25
   ATP + CMP <=> ADP + CDP  (cytosol)
   Genes: UMU_RS10060
   Rhea 11603; KEGG R00512; MetaNetX MNXR97047

14. adenylate kinase (CTP)
   AMP + CTP <=> ADP + CDP  (cytosol)
   Genes: 1158668.3.2946_17.peg

15. Nucleoside-Diphosphate Kinase (ATP:CDP), EC 2.7.4.6
   ATP + CDP <=> ADP + CTP  (cytosol)
   Genes: UMU_RS07850
   Rhea 25240; KEGG R00570; MetaNetX MNXR101936

16. ribonucleoside-triphosphate reductase (CTP), EC 1.17.4.2
   CTP + Reduced thioredoxin => dCTP + Water + Oxidized thioredoxin  (cytosol)
   Genes: UMU_RS15210
   KEGG R02022; MetaNetX MNXR104076

17. adenylate kinase (dCTP)
   AMP + dCTP <=> ADP + dCDP  (cytosol)
   Genes: 1158668.3.2946_17.peg

18. Cytidylate Kinase (dCMP), EC 2.7.4.13, 2.7.4.14, 2.7.4.25
   ATP + dCMP <=> ADP + dCDP  (cytosol)
   Genes: UMU_RS10060
   Rhea 25097; KEGG R01665; MetaNetX MNXR97053

19. Nucleoside-Diphosphate Kinase (ATP:dCDP), EC 2.7.4.6
   ATP + dCDP <=> ADP + dCTP  (cytosol)
   Genes: UMU_RS07850
   Rhea 27681; KEGG R02326; MetaNetX MNXR101939

20. Ribonucleoside-Diphosphate Reductase (CDP), EC 1.17.4.1
   CDP + Reduced thioredoxin => dCDP + Water + Oxidized thioredoxin  (cytosol)
   Genes: UMU_RS04865 and (UMU_RS09760 or UMU_RS04870) and UMU_RS04860
   KEGG R02024; MetaNetX MNXR104064

21. Deoxyuridine Kinase (ATP:Deoxyuridine), EC 2.7.1.145, 2.7.1.21
   ATP + Deoxyuridine => ADP + dUMP + proton  (cytosol)
   Genes: UMU_RS14265
   Rhea 28209; KEGG R02099; MetaNetX MNXR97817

22. Thymidylate Synthase, EC 2.1.1.45
   dUMP + 5,10-Methylenetetrahydrofolate => 7,8-Dihydrofolate + dTMP  (cytosol)
   Genes: 1158668.3.1243_20.peg
   KEGG R02101; MetaNetX MNXR104889

23. DTMP Kinase, EC 2.7.4.12, 2.7.4.13, 2.7.4.9
   ATP + dTMP => ADP + dTDP  (cytosol)
   Genes: UMU_RS15260
   Rhea 13520; KEGG R02094; MetaNetX MNXR97804

24. adenylate kinase (dTTP)
   AMP + dTTP <=> ADP + dTDP  (cytosol)
   Genes: 1158668.3.2946_17.peg

25. Nucleoside-Diphosphate Kinase (ATP:dTDP), EC 2.7.4.6
   ATP + dTDP <=> ADP + dTTP  (cytosol)
   Genes: UMU_RS07850
   Rhea 27685; KEGG R02093; MetaNetX MNXR101937

26. Deoxyuridine Phosphorylase, EC 2.4.2.1, 2.4.2.2, 2.4.2.3, 2.4.2.4
   Deoxyuridine + hydrogenphosphate <=> 2-Deoxy-D-ribose 1-phosphate + uracil  (cytosol)
   Genes: (UMU_RS18590 or UMU_RS18585) or UMU_RS18530
   Rhea 22827; KEGG R02484; MetaNetX MNXR97818

27. Inosine hydrolase, EC 3.2.2.8
   Water + Inosine => Hypoxanthine + D-ribose  (cytosol)
   Genes: UMU_RS11735
   MetaNetX MNXR69281

28. hypoxanthine dehydrogenase, EC 1.17.1.4
   Water + Hypoxanthine + Nicotinamide adenine dinucleotide => proton + Nicotinamide adenine dinucleotide - reduced + Xanthine  (cytosol)
   Genes: UMU_RS14335 or UMU_RS14335
   Rhea 24673; KEGG R01768; MetaNetX MNXR100747

29. Purine-Nucleoside Phosphorylase (Xanthosine), EC 2.4.2.-, 2.4.2.1
   hydrogenphosphate + xanthosine <=> alpha-D-Ribose 1-phosphate + Xanthine  (cytosol)
   Genes: UMU_RS18585 or UMU_RS18590
   Rhea 27641; KEGG R02297; MetaNetX MNXR103349

30. Purine-Nucleoside Phosphorylase (Adenosine), EC 2.4.2.1
   Adenosine + hydrogenphosphate <=> Adenine + alpha-D-Ribose 1-phosphate  (cytosol)
   Genes: UMU_RS18585 or UMU_RS18590
   Rhea 27645; KEGG R01561; MetaNetX MNXR103343

31. adenine deaminase, EC 3.5.4.2
   Adenine + Water + proton => Hypoxanthine + Ammonium  (cytosol)
   Genes: UMU_RS08845
   Rhea 23691; KEGG R01244; MetaNetX MNXR95443

32. Nucleoside-Diphosphate Kinase (ATP:GDP), EC 2.7.4.6
   ATP + GDP <=> ADP + GTP  (cytosol)
   Genes: UMU_RS07850
   Rhea 27689; KEGG R00330; MetaNetX MNXR96119

33. Nucleoside-Diphosphate Kinase (ATP:UDP), EC 2.7.4.6
   ATP + UDP <=> ADP + UTP  (cytosol)
   Genes: 1158668.3.790_16.peg
   Rhea 25101; KEGG R00156; MetaNetX MNXR101935

34. CTP Synthase (NH3), EC 6.3.4.2
   ATP + Ammonium + UTP => ADP + CTP + 2 proton + hydrogenphosphate  (cytosol)
   Genes: UMU_RS08480
   Rhea 16600; KEGG R00571; MetaNetX MNXR96944

35. UTPcytidine 5-phosphotransferase, EC 2.7.1.48
   Cytidine + UTP => CMP + proton + UDP  (cytosol)
   Genes: UMU_RS06525
   MetaNetX MNXR73672

36. ribonucleoside-triphosphate reductase (UTP), EC 1.17.4.2
   Reduced thioredoxin + UTP => dUTP + Water + Oxidized thioredoxin  (cytosol)
   Genes: UMU_RS15210
   KEGG R02023; MetaNetX MNXR104079

37. adenylate kinase (dUTP)
   AMP + dUTP <=> ADP + dUDP  (cytosol)
   Genes: 1158668.3.2946_17.peg

38. Nucleoside-Diphosphate Kinase (ATP:dUDP), EC 2.7.4.6
   ATP + dUDP <=> ADP + dUTP  (cytosol)
   Genes: UMU_RS07850
   Rhea 28585; KEGG R02331; MetaNetX MNXR101938

39. Uridine triphosphate:AMP phosphotransferase, EC 2.7.4.10
   AMP + UTP <=> ADP + UDP  (cytosol)
   Genes: 1158668.3.2946_17.peg
   MetaNetX MNXR73615

40. 5-Nucleotidase (AMP), EC 3.1.3.5
   AMP + Water => Adenosine + hydrogenphosphate  (cytosol)
   Genes: UMU_RS18195
   Rhea 29378; KEGG R00183; MetaNetX MNXR102037

41. Ribonucleoside-Diphosphate Reductase (ADP), EC 1.17.4.1
   ADP + Reduced thioredoxin => dADP + Water + Oxidized thioredoxin  (cytosol)
   Genes: UMU_RS04865 and (UMU_RS09760 or UMU_RS04870) and UMU_RS04860
   KEGG R02017; MetaNetX MNXR104060

42. adenylate kinase (dATP)
   AMP + dATP <=> ADP + dADP  (cytosol)
   Genes: 1158668.3.2946_17.peg

43. guanylate kinase (GMPdATP), EC 2.7.4.8
   dATP + GMP <=> dADP + GDP  (cytosol)
   Genes: UMU_RS16895 or UMU_RS14455
   MetaNetX MNXR69139

44. Nucleoside-Diphosphate Kinase (ATP:dADP), EC 2.7.4.6
   ATP + dADP <=> ADP + dATP  (cytosol)
   Genes: UMU_RS07850
   Rhea 27677; KEGG R01137; MetaNetX MNXR101940

45. ATP:AMP Phosphotransferase Ec:2.7.4.11
   ATP + dAMP(2-) <=> ADP + dADP  (cytosol)
   Genes: UMU_RS18775
   MetaNetX MNXR68634

46. Ribonucleoside-Diphosphate Reductase (GDP), EC 1.17.4.1
   GDP + Reduced thioredoxin => dGDP + Water + Oxidized thioredoxin  (cytosol)
   Genes: UMU_RS04860 and UMU_RS04865 and (UMU_RS09760 or UMU_RS04870)
   KEGG R02019; MetaNetX MNXR104062

47. adenylate kinase (dGTP)
   AMP + dGTP <=> ADP + dGDP  (cytosol)
   Genes: 1158668.3.2946_17.peg

48. Deoxyguanylate Kinase (dGMP:ATP), EC 2.7.4.12, 2.7.4.13, 2.7.4.8
   ATP + dGMP <=> ADP + dGDP  (cytosol)
   Genes: UMU_RS14455 or UMU_RS16895
   Rhea 12700; KEGG R02090; MetaNetX MNXR97320

49. Nucleoside-Diphosphate Kinase (ATP:dGDP), EC 2.7.4.6
   ATP + dGDP <=> ADP + dGTP  (cytosol)
   Genes: UMU_RS07850
   Rhea 27693; KEGG R01857; MetaNetX MNXR96118

50. Ribonucleoside-Diphosphate Reductase (UDP), EC 1.17.4.1
   Reduced thioredoxin + UDP => dUDP + Water + Oxidized thioredoxin  (cytosol)
   Genes: (UMU_RS09760 or UMU_RS04870) and UMU_RS04865 and UMU_RS04860
   KEGG R02018; MetaNetX MNXR104066

51. ribonucleoside-triphosphate reductase (ATP), EC 1.17.4.2
   ATP + Reduced thioredoxin => dATP + Water + Oxidized thioredoxin  (cytosol)
   Genes: UMU_RS15210
   KEGG R02014; MetaNetX MNXR104070

52. ribonucleoside-triphosphate reductase (GTP), EC 1.17.4.2
   GTP + Reduced thioredoxin => dGTP + Water + Oxidized thioredoxin  (cytosol)
   Genes: UMU_RS15210
   KEGG R02020; MetaNetX MNXR104073

53. Thymidine Kinase (ATP:Thymidine), EC 2.7.1.145, 2.7.1.21
   ATP + Thymidine => ADP + dTMP + proton  (cytosol)
   Genes: UMU_RS14265
   KEGG R01567; MetaNetX MNXR104885

54. uridylate kinase (UMP), EC 2.7.4.22
   ATP + UMP => ADP + UDP  (cytosol)
   Genes: 1158668.3.1893_15.peg

55. Adenylosuccinate Synthase, EC 6.3.4.4
   L-aspartate + GTP + IMP => N6-(1,2-Dicarboxyethyl)-AMP + GDP + 2 proton + hydrogenphosphate  (cytosol)
   Genes: 1158668.3.2786.peg
   Rhea 15756; KEGG R01135; MetaNetX MNXR95495

56. ITPcytidine 5-phosphotransferase, EC 2.7.4.14
   Cytidine + ITP(3-) => CMP + proton + IDP(3-)  (cytosol)
   Genes: UMU_RS10060
   MetaNetX MNXR73711

57. Nucleoside-Diphosphate Kinase (ATP:IDP), EC 2.7.4.6
   ATP + IDP(3-) <=> ADP + ITP(3-)  (cytosol)
   Genes: UMU_RS07850
   Rhea 30350; KEGG R00722; MetaNetX MNXR101941

58. Deoxyadenosine Deaminase, EC 3.5.4.4
   2-deoxyadenosine + Water + proton => Deoxyinosine + Ammonium  (cytosol)
   Genes: UMU_RS18520
   Rhea 28193; KEGG R02556; MetaNetX MNXR97076

59. Deoxyadenosine Kinase, EC 2.7.1.145, 2.7.1.74, 2.7.1.76
   ATP + 2-deoxyadenosine => ADP + dAMP(2-) + proton  (cytosol)
   Genes: UMU_RS06145 and UMU_RS06145
   Rhea 23455; KEGG R02089; MetaNetX MNXR97079

60. 5-Nucleotidase (dAMP), EC 3.1.3.5, 3.1.3.89
   dAMP(2-) + Water => 2-deoxyadenosine + hydrogenphosphate  (cytosol)
   Genes: UMU_RS18195
   Rhea 29374; KEGG R02088; MetaNetX MNXR102036

61. Guanylate Kinase (GMP:ATP), EC 2.7.4.8
   ATP + GMP <=> ADP + GDP  (cytosol)
   Genes: UMU_RS14455 or UMU_RS16895
   Rhea 20783; KEGG R00332; MetaNetX MNXR100144

62. GMP Reductase, EC 1.7.1.7
   GMP + 2 proton + Nicotinamide adenine dinucleotide phosphate - reduced => IMP + Nicotinamide adenine dinucleotide phosphate + Ammonium  (cytosol)
   Genes: 1158668.3.1922.peg
   Rhea 17188; KEGG R01134; MetaNetX MNXR100382

63. IMP Dehydrogenase, EC 1.1.1.205
   Water + IMP + Nicotinamide adenine dinucleotide => proton + Nicotinamide adenine dinucleotide - reduced + Xanthosine 5-phosphate  (cytosol)
   Genes: 1158668.3.1568_19.peg or 1158668.3.2890_19.peg
   Rhea 11711; KEGG R01130; MetaNetX MNXR100830

64. GMP Synthase, EC 6.3.5.2
   ATP + L-glutamine + Water + Xanthosine 5-phosphate => AMP + L-glutamate + GMP + 2 proton + Diphosphate  (cytosol)
   Genes: 1158668.3.2715_17.peg
   Rhea 11683; KEGG R01231; MetaNetX MNXR100384

65. 5-Nucleotidase (GMP), EC 3.1.3.5
   GMP + Water => Guanosine + hydrogenphosphate  (cytosol)
   Genes: UMU_RS18195
   Rhea 27717; KEGG R01227; MetaNetX MNXR100381

66. Guanosine ribohydrolase, EC 3.2.2.1
   Guanosine + Water => Guanine + D-ribose  (cytosol)
   Genes: UMU_RS11735
   MetaNetX MNXR69180

67. 5-Nucleotidase (XMP), EC 3.1.3.5
   Water + Xanthosine 5-phosphate => hydrogenphosphate + xanthosine  (cytosol)
   Genes: UMU_RS18195
   Rhea 28533; KEGG R02719; MetaNetX MNXR102029

68. Xanthosine hydrolase, EC 3.2.2.8
   Water + xanthosine => D-ribose + Xanthine  (cytosol)
   Genes: UMU_RS11735
   MetaNetX MNXR70077

69. 5-Nucleotidase (dGMP), EC 3.1.3.5, 3.1.3.89
   dGMP + Water => Deoxyguanosine + hydrogenphosphate  (cytosol)
   Genes: UMU_RS18195
   Rhea 29382; KEGG R01968; MetaNetX MNXR102038

70. ATP:Deoxyguanosine 5-Phosphotransferase, EC 2.7.1.113
   ATP + Deoxyguanosine => ADP + dGMP + proton  (cytosol)
   Genes: UMU_RS06145 and UMU_RS06145
   MetaNetX MNXR1527

Genes: UMU_RS15960, UMU_RS18195, UMU_RS08845, 1158668.3.2946_17.peg, UMU_RS18775, UMU_RS14820, UMU_RS14950, 1158668.3.2786.peg, UMU_RS08480, UMU_RS06525, UMU_RS10060, UMU_RS18520, UMU_RS06145, UMU_RS14455, UMU_RS16895, UMU_RS15260, UMU_RS14265, UMU_RS18590, UMU_RS18585, UMU_RS18530, 1158668.3.1922.peg, 1158668.3.2715_17.peg, UMU_RS11735, UMU_RS14335, 1158668.3.1568_19.peg, 1158668.3.2890_19.peg, UMU_RS07850, 1158668.3.790_16.peg, UMU_RS04865, UMU_RS09760, UMU_RS04870, UMU_RS04860, UMU_RS15210, 1158668.3.1243_20.peg, 1158668.3.1893_15.peg